Starch and sucrose metabolism in Chthonomonas sp. UBA2387
Subsystem of 1946334.0 (lanl/friendlyNets), a genome-scale metabolic model of Chthonomonas sp. UBA2387. It holds 3 reactions and 4 genes.
The model file names no subsystems; reactions are grouped by the subsystem or pathway that their identifiers have in BiGG, VMH, KEGG or MetaCyc, so a group may be only a fragment of its pathway.

reaction | equation | compartment | EC | gene rule | PMID
maltose glucohydrolase | H2O + Maltose → 2 D-Glucose | cytosol | 3.2.1.20 | MBL8048688.1 | -
Maltose:phosphate 1-beta-D-glucosyltransferase | Phosphate + Maltose ⇌ beta-D-Glucose 1-phosphate + D-Glucose | cytosol | 2.4.1.8 | MBL8049237.1 | -
cellobiose glucohydrolase | CELB + H2O → 2 D-Glucose | cytosol | 3.2.1.21, 3.2.1.74 | MBL8049376.1 or MBL8048907.1 | -